Cardiolipin Biosynthesis CL(i-13:0/16:0/19:0/21:0) (SMP0315403)

Organism: Mus musculus
Category: Metabolite Pathway / Metabolic

Description:
Cardiolipin (CL) is an important component of the inner mitochondrial membrane where it constitutes about 20% of the total lipid composition. It is essential for the optimal function of numerous enzymes that are involved in mitochondrial energy metabolism (Wikipedia). Cardiolipin biosynthesis occurs mainly in the mitochondria, but there also exists an alternative synthesis route for CDP-diacylglycerol that takes place in the endoplasmic reticulum. This second route may supplement this pathway. All membrane-localized enzymes are coloured dark green in the image. First, dihydroxyacetone phosphate (or glycerone phosphate) from glycolysis is used by the cytosolic enzyme glycerol-3-phosphate dehydrogenase [NAD(+)] to synthesize sn-glycerol 3-phosphate. Second, the mitochondrial outer membrane enzyme glycerol-3-phosphate acyltransferase esterifies an acyl-group to the sn-1 position of sn-glycerol 3-phosphate to form 1-acyl-sn-glycerol 3-phosphate (lysophosphatidic acid or LPA). Third, the enzyme 1-acyl-sn-glycerol-3-phosphate acyltransferase converts LPA into phosphatidic acid (PA or 1,2-diacyl-sn-glycerol 3-phosphate) by esterifying an acyl-group to the sn-2 position of the glycerol backbone. PA is then transferred to the inner mitochondrial membrane to continue cardiolipin synthesis. Fourth, magnesium-dependent phosphatidate cytidylyltransferase catalyzes the conversion of PA into CDP-diacylglycerol. Fifth, CDP-diacylglycerol--glycerol-3-phosphate 3-phosphatidyltransferase synthesizes phosphatidylglycerophosphate (PGP). Sixth, phosphatidylglycerophosphatase and protein-tyrosine phosphatase dephosphorylates PGP to form phosphatidylglycerol (PG). Last, cardiolipin synthase catalyzes the synthesis of cardiolipin by transferring a phosphatidyl group from a second CDP-diacylglycerol to PG. It requires a divalent metal cation cofactor.

Proteins:
Glycerol-3-phosphate dehydrogenase [NAD(+)], cytoplasmic (Gpd1, P13707); Glycerol-3-phosphate dehydrogenase [NAD(+)], cytoplasmic (Gpd1, Q5DTS5); 1-Acyl-sn-glycerol-3-phosphate acyltransferase epsilon (Agpat5, Q9D1E8); 1-acyl-sn-glycerol-3-phosphate acyltransferase epsilon (Agpat5, Q8CGN6); Phosphatidate cytidylyltransferase 2 (Cds2, Q99L43); Phosphatidate cytidylyltransferase 2 (Cds2, Q6NSU1); CDP-diacylglycerol--glycerol-3-phosphate 3-phosphatidyltransferase, mitochondrial (Pgs1, Q8BHF7); CDP-diacylglycerol--glycerol-3-phosphate 3-phosphatidyltransferase, mitochondrial (Pgs1, Q8R4R7); Phosphatidylglycerophosphatase and protein-tyrosine phosphatase 1 (Ptpmt1, Q66GT5); Phosphatidylglycerophosphatase and protein-tyrosine phosphatase 1 (Ptpmt1, Q9D622); Glycerol-3-phosphate acyltransferase; Cardiolipin synthase

Genes in the diagram:
Gpam, Crls1

Metabolites:
Coenzyme A; Cytidine monophosphate; Cytidine triphosphate; Dihydroxyacetone phosphate; Glycerol 3-phosphate; Hydrogen Ion; Isotridecanoyl-CoA; LysoPA(i-13:0/0:0); NAD; NADH; PG(16:0/16:0); Phosphate; Pyrophosphate; Water

Reactions among these elements:
1. Dihydroxyacetone phosphate + NADH => Glycerol 3-phosphate + NAD; enzyme: Glycerol-3-phosphate dehydrogenase [NAD(+)], cytoplasmic (Gpd1)
2. Isotridecanoyl-CoA + Glycerol 3-phosphate => Coenzyme A + LysoPA(i-13:0/0:0); enzyme: Glycerol-3-phosphate acyltransferase

References:
PMID 3027100, PMID 3755721, PMID 3015943, PMID 1721057, PMID 16682971, PMID 16141072